Quinone Biosynthesis in an organism or community that the file does not name
Subsystem of iTpar (maureencarey/paradigm), a genome-scale metabolic model of an organism or community that the file does not name. It holds 9 reactions.
The model file names no subsystems; reactions are grouped by the subsystem or pathway that their identifiers have in BiGG, VMH, KEGG or MetaCyc, so a group may be only a fragment of its pathway.

1. HBZOPT6
   4-Hydroxybenzoate + All-trans-Octaprenyl diphosphate (5 repeating units) => 3 Hexaprenyl 4 hydroxybenzoate + Diphosphate  (cytoplasm)

2. 2 Hexaprenyl 6 methoxyphenol monooxygenase  mitochondrial
   2 Hexaprenyl 6 methoxyphenol + O2 => 2 Hexaprenyl 6 methoxy 1 4 benzoquinone + H2O  (cytoplasm)

3. 2 hexaprenyl 6 methoxy 1 4 benzoquinone methyltransferase  mitochondrial
   2 Hexaprenyl 6 methoxy 1 4 benzoquinone + S-Adenosyl-L-methionine => 2 hexaprenyl 3 methyl 6 methoxy 1 4 benzoquinone + S-Adenosyl-L-homocysteine + H+  (cytoplasm)

4. 2 hexaprenyl 3 methyl 6 methoxy 1 4 benzoquinone monooxygenase  mitochondrial
   2 hexaprenyl 3 methyl 6 methoxy 1 4 benzoquinone + 0.5 O2 => 2 hexaprenyl 3 methyl 5 hydroxy 6 methoxy 1 4 benzoquinone  (cytoplasm)

5. 2 hexaprenyl 3 methyl 5 hydroxy 6 methoxy 1 4 benzoquinone methyltransferase  mitochondrial
   2 hexaprenyl 3 methyl 5 hydroxy 6 methoxy 1 4 benzoquinone + S-Adenosyl-L-methionine => S-Adenosyl-L-homocysteine + H+ + Ubiquinone 6  (cytoplasm)

6. Hydroxybenzoate octaprenyltransferase  mitochondrial, EC 2.5.1.39
   4-Hydroxybenzoate + All trans Hexaprenyl diphosphate => 3 Hexaprenyl 4 hydroxybenzoate + Diphosphate  (cytoplasm)

7. S adenosyl L methionine3 hexaprenyl 4 5 dihydroxylate O methyltransferase  mitochondrial, EC 2.1.1.114
   3 Hexaprenyl 4 5 dihydroxybenzoate + S-Adenosyl-L-methionine => 3 Hexaprenyl 4 hydroxy 5 methoxybenzoate + S-Adenosyl-L-homocysteine + H+  (cytoplasm)

8. DMQMT6m
   2-Octaprenyl-3-methyl-5-hydroxy-6-methoxy-1,4-benzoquinol (5 repeating units) + S-Adenosyl-L-methionine => S-Adenosyl-L-homocysteine + H+ + Ubiquinol 6  (cytoplasm)

9. OHPHM6n
   2-Octaprenyl-6-hydroxyphenol (5 repeating units) + S-Adenosyl-L-methionine => 2-Octaprenyl-6-methoxyphenol (5 repeating units) + S-Adenosyl-L-homocysteine + H+  (cytoplasm)